Pyruvate metabolism in Streptococcus agalactiae CCUG 44050
Subsystem of AGORA2 Streptococcus agalactiae CCUG 44050, a genome-scale metabolic model of Streptococcus agalactiae CCUG 44050, version 2.01. It holds 22 reactions and 37 genes.

1. acetate kinase (ACKr), EC 2.7.2.1
   Acetate + ATP ⇌ Acetyl phosphate + ADP  (cytosol)
   Genes: SAG0068_RS121285 or WP_017645495.1
   MetaNetX MNXR390

2. phosphotransacetylase (PTAr), EC 2.3.1.8
   Acetyl-CoA + phosphate ⇌ Acetyl phosphate + CoA  (cytosol)
   Genes: WP_032455382.1 or SAG0068_RS118885
   MetaNetX MNXR4502

3. acetoin dehydrogenase (ACTD), EC 1.1.1.5
   (R)-Acetoin + NAD+ → Diacetyl + H+ + NADH  (cytosol)
   Genes: SAG0068_RS117780
   MetaNetX MNXR15024

4. (R)-Acetoin racemase (ACTNR)
   (R)-Acetoin ⇌ (S)-Acetoin  (cytosol)
   Genes: SAG0068_RS117375 or WP_000106178.1 or SAG0068_RS111685

5. alcohol dehydrogenase (glycerol) (ALCD19), EC 1.1.1.1
   D-Glyceraldehyde + H+ + NADH ⇌ Glycerol + NAD+  (cytosol)
   Genes: QOR44_RS07990 or SAG0068_RS115855 or SAG0068_RS115850
   MetaNetX MNXR68334

6. S lactate acetaldehyde lyase formate forming (LACL)
   L-lactate → Acetaldehyde + Formate  (cytosol)
   Genes: SAG0068_RS119815

7. acetaldehyde dehydrogenase (acetylating) (ACALD), EC 1.2.1.10
   Acetaldehyde + CoA + NAD+ ⇌ Acetyl-CoA + H+ + NADH  (cytosol)
   Genes: SAG0068_RS115855
   MetaNetX MNXR353

8. Acetyl-CoA:carbon-dioxide ligase (ADP-forming) (ACCOACL), EC 6.4.1.2
   Acetyl-CoA + Carboxybiotin-carboxyl-carrier protein → Holocarboxylase (biotin covalent bound to Lys residue of apoC) + Malonyl-CoA  (cytosol)
   Genes: SAG0068_RS114950 and SAG0068_RS114955
   MetaNetX MNXR48676

9. L-Lactate dehydrogenase, irreversible (L_LACD)
   2 Ferricytochrome c + L-lactate → 2 Ferrocytochrome C + 2 H+ + Pyruvate  (cytosol)
   Genes: WP_000197060.1 or SAG0068_RS119680 or QOR44_RS04470 or SAG0068_RS120635

10. 2-aceto-2-hydroxybutanoate synthase (ACHBS), EC 2.2.1.6
   2-Oxobutanoate + H+ + Pyruvate → (S)-2-Aceto-2-hydroxybutanoate + CO2  (cytosol)
   Genes: alsS
   MetaNetX MNXR76182

11. D-Lactate Dehydrogenase (LDH_D), EC 1.1.1.28
   D-lactate + NAD+ ⇌ H+ + NADH + Pyruvate  (cytosol)
   Genes: SAG0068_RS114010 or SAG0068_RS114010
   Rhea 16372; KEGG R00704; MetaNetX MNXR101037

12. pyruvate formate lyase (PFL), EC 2.3.1.54
   CoA + Pyruvate → Acetyl-CoA + Formate  (cytosol)
   Genes: (SAG0068_RS111800 or SAG0068_RS113175) or (SAG0068_RS116575 or SAG0068_RS113205)
   MetaNetX MNXR4175

13. L-Lactate dehydrogenase (ubiquinone) (L_LACD2), EC 1.1.2.3
   L-lactate + Ubiquinone-8 → Pyruvate + Ubiquinol-8  (cytosol)
   Genes: WP_000197060.1 or QOR44_RS04470 or SAG0068_RS120635 or SAG0068_RS119680
   MetaNetX MNXR55668

14. L-Lactate dehydrogenase (menaquinone) (L_LACD3), EC 1.1.2.3
   L-lactate + Menaquinone 8 → Menaquinol 8 + Pyruvate  (cytosol)
   Genes: SAG0068_RS120635 or WP_000197060.1 or QOR44_RS04470 or SAG0068_RS119680
   MetaNetX MNXR69304

15. Malic Enzyme (NADP) (ME2), EC 1.1.1.40
   L-malate + NADP+ → CO2 + NADPH + Pyruvate  (cytosol)
   Genes: SAG0068_RS116250
   Rhea 18256; KEGG R00216; MetaNetX MNXR101443

16. phosphoenolpyruvate carboxylase, reversible (PPCr), EC 4.1.1.31
   H+ + Oxaloacetate + phosphate ⇌ CO2 + H2O + Phosphoenolpyruvate  (cytosol)
   Genes: WP_000019267.1 or SAG0068_RS114325
   MetaNetX MNXR4381

17. Dihydroxyacetone phosphotransferase (DHAPT), EC 2.7.1.121
   glycerone + Phosphoenolpyruvate → Dihydroxyacetone phosphate + Pyruvate  (cytosol)
   Genes: SAG0068_RS112140 or SAG0068_RS112140 or SAG0068_RS112145 or SAG0068_RS112150
   MetaNetX MNXR1539

18. Pyrophosphate:acetate phosphotransferase (PPIACPT)
   Acetate + Diphosphate → Acetyl phosphate + phosphate  (cytosol)
   Genes: WP_017645532.1 or SAG0068_RS119530 or arcC or SAG0068_RS118310
   MetaNetX MNXR8294

19. D-Lactate dehydrogenase irreversible (D_LACD), EC 1.1.2.4, 1.1.2.5
   2 Ferricytochrome c + D-lactate → 2 Ferrocytochrome C + 2 H+ + Pyruvate  (cytosol)
   Genes: SAG0068_RS114010
   MetaNetX MNXR68632

20. Hydroxyacylglutathione Hydrolase (GLYOX), EC 3.1.2.6
   H2O + (R)-S-lactoylglutathionate(1-) → Reduced glutathione + H+ + D-lactate  (cytosol)
   Genes: SAG0068_RS117785
   Rhea 25248; KEGG R01736; MetaNetX MNXR100353

21. Lactoylglutathione Lyase (LGTHL), EC 4.4.1.5
   Reduced glutathione + methylglyoxal → (R)-S-lactoylglutathionate(1-)  (cytosol)
   Genes: gloA or SAG0068_RS116135
   Rhea 19072; KEGG R02530; MetaNetX MNXR100355

22. D-lactate dehydrogenase (LDH_D2), EC 1.1.2.4
   D-lactate + Ubiquinone-8 → Pyruvate + Ubiquinol-8  (cytosol)
   Genes: SAG0068_RS114010
   MetaNetX MNXR69308